Aminobenzoate degradation - Agarivorans sp. B2Z047
KEGG pathway agq00627
Organism: Agarivorans sp. B2Z047 (Prokaryotes > Bacteria > other Gammaproteobacteria > Agarivorans)
The steps and any description are KEGG's general ones. This genome's genes are matched to them by orthology.
Class: Metabolism > Xenobiotics biodegradation and metabolism

Reactions:
Benzoyl phosphate => Benzoate. Benzoyl phosphate + H2O <=> Benzoate + Orthophosphate (R01421, EC 3.6.1.7). Catalysed by acylphosphatase: LQZ07_14030.
Phenol => 4-Hydroxybenzoate. 4-Hydroxybenzoate <=> Phenol + CO2 (R01238, EC 4.1.1.61). Catalysed by flavin prenyltransferase: LQZ07_12910.
